One subsystem of Generated by homology with MetaCyc database (JunGeng/Microbiota-D3), a genome-scale metabolic model of Streptococcus anginosus C238: 5 reactions and 4 genes.

1. inosine monophosphate cyclohydrolase;IMP cyclohydrolase, EC 3.5.4.10
   IMP + H2O <-> 5-formamido-1-(5-phospho-D-ribosyl)-imidazole-4-carboxamide  (system)
   Genes: WP_003036901.1

2. phosphoribosylaminoimidazolecarboxamide formyltransferase;AICAR transformylase;aminoimidazole carboxamide ribonucleotide formyltransferase, EC 2.1.2.3
   5-amino-1-(5-phospho-D-ribosyl)imidazole-4-carboxamide + FORMYL-THF-GLU-N <-> 5-formamido-1-(5-phospho-D-ribosyl)-imidazole-4-carboxamide + H4PteGlun  (system)
   Genes: WP_003036901.1

3. N5-carboxyaminoimidazole ribonucleotide mutase, EC 5.4.99.18
   N5-carboxyaminoimidazole ribonucleotide -> 5-amino-1-(5-phospho-D-ribosyl)imidazole-4-carboxylate  (system)
   Genes: WP_003037056.1
   Evidence: PMID 8117684

4. phosphoribosylaminoimidazole-succinocarboxamide synthase;phosphoribosylamidoimidazole-succinocarboxamide synthetase, EC 6.3.2.6
   ATP + L-aspartate + 5-amino-1-(5-phospho-D-ribosyl)imidazole-4-carboxylate -> ADP + 5'-phosphoribosyl-4-(N-succinocarboxamide)-5-aminoimidazole + H+ + phosphate  (system)
   Genes: WP_020999417.1

5. adenylosuccinate lyase;SAICAR lyase;5'-phosphoribosyl-4-(N-succinocarboxamide)-5-aminoimidazole lyase, EC 4.3.2.2
   5'-phosphoribosyl-4-(N-succinocarboxamide)-5-aminoimidazole <-> 5-amino-1-(5-phospho-D-ribosyl)imidazole-4-carboxamide + fumarate  (system)
   Genes: WP_003036971.1

Genes: WP_003036901.1, WP_003037056.1, WP_003036971.1, WP_020999417.1

Subsystem: inosine-5'-phosphate biosynthesis I